Inositol phosphate metabolism in Propionibacterium acnes TypeIA2 P.acn31
Subsystem of Path2Models BMID000000142007, a genome-scale metabolic model of Propionibacterium acnes TypeIA2 P.acn31. It holds 12 reactions and 11 genes.
The model assigns no subsystems; reactions are grouped by the KEGG pathway of their KEGG reaction, so a group may be only a fragment of its pathway. Arrows are two-way because the pipeline did not curate directions.

1. D-glyceraldehyde-3-phosphate aldose-ketose-isomerase (MNXR5115_i), EC 5.3.1.1
   glycerone phosphate <=> D-glyceraldehyde 3-phosphate  (intracellular)
   Genes: TIA2EST36_04085 or MetaCyc_GJUU_809_MONOMER
   KEGG R01015

2. 2,4,6/3,5-Pentahydroxycyclohexanone hydro-lyase (MNXR57735_i), EC 4.2.1.44
   H(+) + 3D-3,5/4-trihydroxycyclohexane-1,2-dione + H2O <=> 2,4,6/3,5-pentahydroxycyclohexanone  (intracellular)
   Genes: TIA2EST36_02305
   KEGG R02782

3. myo-Inositol:NAD+ 2-oxidoreductase (MNXR3109_i), EC 1.1.1.18
   H(+) + NADH(2-) + 2,4,6/3,5-pentahydroxycyclohexanone <=> myo-inositol + NAD(+)  (intracellular)
   Genes: TIA2EST36_02310
   KEGG R01183

4. 1D-myo-Inositol 1-phosphate phosphohydrolase (MNXR3542_i), EC 3.1.3.25
   H2O + 1D-myo-inositol 1-phosphate(2-) <=> myo-inositol + phosphate  (intracellular)
   Genes: MetaCyc_GJUU_895_MONOMER or MetaCyc_GJUU_1255_MONOMER
   KEGG R01185

5. 1D-myo-Inositol 3-phosphate phosphohydrolase (MNXR3546_i), EC 3.1.3.25
   H2O + 1D-myo-inositol 3-phosphate(2-) <=> myo-inositol + phosphate  (intracellular)
   Genes: MetaCyc_GJUU_895_MONOMER or MetaCyc_GJUU_1255_MONOMER
   KEGG R01187

6. 3-Oxopropanoate:NAD+ oxidoreductase (decarboxylating, CoA-acetylating) (MNXR3607_i), EC 1.2.1.-, 1.2.1.18, 1.2.1.27
   CoA + 3-oxopropanoate + NAD(+) <=> NADH(2-) + CO(2) + acetyl-CoA(4-)  (intracellular)
   Genes: TIA2EST36_02255 or MetaCyc_GJUU_444_MONOMER
   KEGG R00705

7. 3-Oxopropanoate:NADP+ oxidoreductase (decarboxylating, CoA-acetylating) (MNXR5704_i), EC 1.2.1.-, 1.2.1.18
   CO(2) + acetyl-CoA(4-) + NADPH <=> CoA + 3-oxopropanoate + NADP(+)  (intracellular)
   Genes: TIA2EST36_02255
   KEGG R00706

8. D-chiro-inositol:NAD+ oxidoreductase (MNXR36685_i), EC 1.1.1.18, 1.1.1.n6
   H(+) + NADH(2-) + 2D-2,3,5/4,6-pentahydroxycyclohexanone <=> 1D-chiro-inositol + NAD(+)  (intracellular)
   Genes: TIA2EST36_02310
   KEGG R09951

9. 3D-(3,5/4)-Trihydroxycyclohexane-1,2-dione acylhydrolase (decyclizing) (MNXR60863_i), EC 3.7.1.-, 3.7.1.n2
   H(+) + 3D-3,5/4-trihydroxycyclohexane-1,2-dione + H2O <=> H(+) + 5-deoxy-D-glucuronate  (intracellular)
   Genes: TIA2EST36_02245
   KEGG R08603

10. 5-Deoxy-glucuranate isomerase (MNXR18179_i), EC 5.3.1.-, 5.3.1.n1
   5-dehydro-2-deoxy-D-gluconate <=> 5-deoxy-D-glucuronate  (intracellular)
   Genes: TIA2EST36_02240
   KEGG R08503

11. ATP:5-dehydro-2-deoxy-D-gluconate 6-phosphotransferase (MNXR8291_i), EC 2.7.1.92
   H(+) + 6-phosphonato-5-dehydro-2-deoxy-D-gluconate(3-) + ADP <=> 5-dehydro-2-deoxy-D-gluconate + ATP  (intracellular)
   Genes: TIA2EST36_02230
   KEGG R05661

12. 1D-myo-inositol-3-phosphate lyase (isomerizing) (MNXR60386_i), EC 5.5.1.4
   beta-D-glucose 6-phosphate(2-) <=> 1D-myo-inositol 3-phosphate(2-)  (intracellular)
   KEGG R07324